Butanoate metabolism in [Eubacterium] ramulus 2 (metagenomic species pangenome msp_0464)
Subsystem of Gut microbiome atlas model msp_0464, a genome-scale metabolic model of [Eubacterium] ramulus 2 (metagenomic species pangenome msp_0464). It holds 10 reactions.
The model file names no subsystems; reactions are grouped by the subsystem or pathway that their identifiers have in BiGG, VMH, KEGG or MetaCyc, so a group may be only a fragment of its pathway.

1. Butanoyl-CoA:orthophosphate butanoyltransferase (rxn00871), EC 2.3.1.19
   Phosphate + H+ + Butyryl-CoA <=> CoA + Butanoylphosphate  (cytosol)

2. ATP:butyrate 1-phosphotransferase (rxn01236), EC 2.7.2.7
   ADP + Butanoylphosphate => ATP + H+ + Butyrate  (cytosol)

3. 4-Hydroxybutanoate:NAD+ oxidoreductase (rxn01201), EC 1.1.1.61
   NADH + H+ + 4-Oxobutanoate => NAD + 4-Hydroxybutanoate  (cytosol)

4. acetyl-CoA: 4-hydroxybutanoate CoA transferase (rxn03641), EC 2.8.3.-
   Acetyl-CoA + 4-Hydroxybutanoate <=> Acetate + 4-Hydroxybutyryl-CoA  (cytosol)

5. Butanoyl-CoA:acetate CoA-transferase (rxn00875), EC 2.8.3.8
   Acetate + Butyryl-CoA => Acetyl-CoA + Butyrate  (cytosol)

6. 4-hydroxybutyryl-CoA dehydratase (rxn03642), EC 4.2.1.120
   4-Hydroxybutyryl-CoA <=> H2O + 3-Butenoyl-CoA  (cytosol)

7. Vinylacetyl-CoA delta3-delta2-isomerase (rxn02171), EC 5.3.3.3
   3-Butenoyl-CoA <=> Crotonyl-CoA  (cytosol)

8. (S,S)-Butane-2,3-diol:NAD+ oxidoreductase (rxn01686), EC 1.1.1.76
   NADH + H+ + ACTN => NAD + (S,S)-2,3-Butanediol  (cytosol)

9. 3-Butyn-1-al:NAD+ oxidoreductase (rxn03468), EC 1.2.1.3
   H2O + NAD + 3-Butyn-1-al => NADH + 2 H+ + 3-Butynoate  (cytosol)

10. rxn06858, EC 3.1.1.-, 3.1.1.75
   H2O + Poly-beta-hydroxybutyrate => H+ + (R)-3-((R)-3-Hydroxybutanoyloxy)butanoate + ((R)-3-Hydroxybutanoyl)(n-2)  (cytosol)